# Cardiolipin Biosynthesis CL(14:0/a-17:0/i-22:0/a-25:0) (SMP0277280)

Organism: Mus musculus
Category: Metabolite Pathway / Metabolic

## Description
Cardiolipin (CL) is an important component of the inner mitochondrial membrane where it constitutes about 20% of the total lipid composition. It is essential for the optimal function of numerous enzymes that are involved in mitochondrial energy metabolism (Wikipedia). Cardiolipin biosynthesis occurs mainly in the mitochondria, but there also exists an alternative synthesis route for CDP-diacylglycerol that takes place in the endoplasmic reticulum. This second route may supplement this pathway. All membrane-localized enzymes are coloured dark green in the image. First, dihydroxyacetone phosphate (or glycerone phosphate) from glycolysis is used by the cytosolic enzyme glycerol-3-phosphate dehydrogenase [NAD(+)] to synthesize sn-glycerol 3-phosphate. Second, the mitochondrial outer membrane enzyme glycerol-3-phosphate acyltransferase esterifies an acyl-group to the sn-1 position of sn-glycerol 3-phosphate to form 1-acyl-sn-glycerol 3-phosphate (lysophosphatidic acid or LPA). Third, the enzyme 1-acyl-sn-glycerol-3-phosphate acyltransferase converts LPA into phosphatidic acid (PA or 1,2-diacyl-sn-glycerol 3-phosphate) by esterifying an acyl-group to the sn-2 position of the glycerol backbone. PA is then transferred to the inner mitochondrial membrane to continue cardiolipin synthesis. Fourth, magnesium-dependent phosphatidate cytidylyltransferase catalyzes the conversion of PA into CDP-diacylglycerol. Fifth, CDP-diacylglycerol--glycerol-3-phosphate 3-phosphatidyltransferase synthesizes phosphatidylglycerophosphate (PGP). Sixth, phosphatidylglycerophosphatase and protein-tyrosine phosphatase dephosphorylates PGP to form phosphatidylglycerol (PG). Last, cardiolipin synthase catalyzes the synthesis of cardiolipin by transferring a phosphatidyl group from a second CDP-diacylglycerol to PG. It requires a divalent metal cation cofactor.

## References
PMID 3027100, PMID 3755721, PMID 3015943, PMID 1721057, PMID 16682971, PMID 16141072